MetaCyc:TCA cycle variation V (plant) in an organism or community that the file does not name
Subsystem of Model Exported from COBRA Toolbox (emilpaulitz/PCM), a genome-scale metabolic model of an organism or community that the file does not name. It holds 7 reactions and 4 genes.

reaction | equation | compartment | EC | gene rule | PMID
R08549_EXP_1: 2-oxoglutarate:NAD+ 2-oxidoreductase (CoA-succinylating); | alpha-Ketoglutarate, 2-Oxoglutarate + CoA + NAD+ -> NADH + H+, proton + Succinyl-CoA + CO2, carbon dioxide | chloroplast | - | ATYo_0_3G26050 | -
R00342_REV: (S)-malate:NAD+ oxidoreductase (reversible) | NADH + Oxaloacetate + H+, proton -> Malate + NAD+ | chloroplast | 1.1.1.37 | ATYo_0_3G42890 | -
R00342: (S)-malate:NAD+ oxidoreductase | Malate + NAD+ -> NADH + Oxaloacetate + H+, proton | chloroplast | 1.1.1.37 | ATYo_0_3G42890 | -
R00351: acetyl-CoA:oxaloacetate C-acetyltransferase (thioester-hydrolysing) | H2O, water + [FA0705] CoA 2:0 [Acetyl coenzyme A] + Oxaloacetate -> H+, proton + Citrate + CoA | chloroplast | 2.3.3.1, 2.3.3.3, 2.3.3.5, 2.3.3.16 | - | -
R01325: citrate hydro-lyase (cis-aconitate-forming) | Citrate -> H2O, water + cis-Aconitate | chloroplast | 4.2.1.3 | ATYo_0_2G13530 | -
R01325_REV: citrate hydro-lyase (cis-aconitate-forming) (reversible) | H2O, water + cis-Aconitate -> Citrate | chloroplast | 4.2.1.3 | ATYo_0_2G13530 | -
R08549_EXP_2: 2-oxoglutarate:NAD+ 2-oxidoreductase (CoA-succinylating); | alpha-Ketoglutarate, 2-Oxoglutarate + CoA + NAD+ -> NADH + H+, proton + Succinyl-CoA + CO2, carbon dioxide | chloroplast | - | ATYo_0_4G23630 | -